# Aminobenzoate degradation - Vibrio parahaemolyticus BB22OP
KEGG pathway vpb00627
Organism: Vibrio parahaemolyticus BB22OP (Prokaryotes > Bacteria > other Gammaproteobacteria > Vibrio)
Projected from a reference pathway through KEGG orthologs, so not all of it need apply to this organism.
Class: Metabolism > Xenobiotics biodegradation and metabolism

Reactions:
  Benzoyl phosphate => Benzoate. Benzoyl phosphate + H2O <=> Benzoate + Orthophosphate (R01421, EC 3.6.1.7). Catalysed by acylphosphatase: VPBB_1486.
  Phenol => 4-Hydroxybenzoate. 4-Hydroxybenzoate <=> Phenol + CO2 (R01238, EC 4.1.1.61). Catalysed by flavin prenyltransferase: VPBB_0325.
